# Cardiolipin Biosynthesis CL(i-15:0/18:2(9Z,11Z)/18:2(9Z,11Z)/18:2(9Z,11Z)) (SMP0242356)

Organism: Homo sapiens
Category: Metabolite Pathway / Metabolic

## Description
Cardiolipin (CL) is an important component of the inner mitochondrial membrane where it constitutes about 20% of the total lipid composition. It is essential for the optimal function of numerous enzymes that are involved in mitochondrial energy metabolism (Wikipedia). Cardiolipin biosynthesis occurs mainly in the mitochondria, but there also exists an alternative synthesis route for CDP-diacylglycerol that takes place in the endoplasmic reticulum. This second route may supplement this pathway. All membrane-localized enzymes are coloured dark green in the image. First, dihydroxyacetone phosphate (or glycerone phosphate) from glycolysis is used by the cytosolic enzyme glycerol-3-phosphate dehydrogenase [NAD(+)] to synthesize sn-glycerol 3-phosphate. Second, the mitochondrial outer membrane enzyme glycerol-3-phosphate acyltransferase esterifies an acyl-group to the sn-1 position of sn-glycerol 3-phosphate to form 1-acyl-sn-glycerol 3-phosphate (lysophosphatidic acid or LPA). Third, the enzyme 1-acyl-sn-glycerol-3-phosphate acyltransferase converts LPA into phosphatidic acid (PA or 1,2-diacyl-sn-glycerol 3-phosphate) by esterifying an acyl-group to the sn-2 position of the glycerol backbone. PA is then transferred to the inner mitochondrial membrane to continue cardiolipin synthesis. Fourth, magnesium-dependent phosphatidate cytidylyltransferase catalyzes the conversion of PA into CDP-diacylglycerol. Fifth, CDP-diacylglycerol--glycerol-3-phosphate 3-phosphatidyltransferase synthesizes phosphatidylglycerophosphate (PGP). Sixth, phosphatidylglycerophosphatase and protein-tyrosine phosphatase dephosphorylates PGP to form phosphatidylglycerol (PG). Last, cardiolipin synthase catalyzes the synthesis of cardiolipin by transferring a phosphatidyl group from a second CDP-diacylglycerol to PG. It requires a divalent metal cation cofactor.

## Reactions among these elements
1. Dihydroxyacetone phosphate + NADH => Glycerol 3-phosphate + NAD; catalyst: Glycerol-3-phosphate dehydrogenase [NAD(+)], cytoplasmic (GPD1)
2. Isopentadecanoyl-CoA + Glycerol 3-phosphate => Coenzyme A + LysoPA(i-15:0/0:0); catalyst: Glycerol-3-phosphate acyltransferase

## Proteins
Glycerol-3-phosphate dehydrogenase [NAD(+)], cytoplasmic (GPD1, P21695); 1-Acyl-sn-glycerol-3-phosphate acyltransferase epsilon (AGPAT5, Q9NUQ2); Phosphatidate cytidylyltransferase 2 (CDS2, O95674); CDP-diacylglycerol--glycerol-3-phosphate 3-phosphatidyltransferase, mitochondrial (PGS1, Q32NB8); Phosphatidylglycerophosphatase and protein-tyrosine phosphatase 1 (PTPMT1, Q8WUK0); Cardiolipin synthase (CRLS1, Q9UJA2); Glycerol-3-phosphate acyltransferase

## Genes in the diagram
GPAM

## Metabolites
(9Z,11Z)-Octadecadienoyl-CoA; CDP-DG(18:2(9Z,11Z)/18:2(9Z,11Z)); CDP-DG(i-15:0/18:2(9Z,11Z)); Coenzyme A; Cytidine monophosphate; Cytidine triphosphate; Dihydroxyacetone phosphate; Glycerol 3-phosphate; Hydrogen Ion; Isopentadecanoyl-CoA; LysoPA(i-15:0/0:0); NAD; NADH; PG(16:0/16:0); Phosphate; Pyrophosphate; Water

## References
PMID 16678169, PMID 21173190, PMID 22409430, PMID 16460752, PMID 24549054, PMID 7772607, PMID 14702039, PMID 17974005